A KEGG organism pathway
Organism: Aminobacterium colombiense (Prokaryotes > Bacteria > Synergistota > Aminobacterium)
Derived from the reference map by orthology, which does not show that the pathway is active here.

[Reaction sequence 1]
1) 3-Methyl-2-oxobutanoic acid + Acetyl-CoA => alpha-Isopropylmalate. alpha-Isopropylmalate + CoA <=> Acetyl-CoA + 3-Methyl-2-oxobutanoic acid + H2O (R01213, EC 2.3.3.13). Catalysed by 2-isopropylmalate synthase: Amico_0101.
2) alpha-Isopropylmalate => (2R,3S)-3-Isopropylmalate. alpha-Isopropylmalate <=> 2-Isopropylmaleate + H2O (R03968, EC 4.2.1.33). Catalysed by 3-isopropylmalate/(R)-2-methylmalate dehydratase large subunit: Amico_0100, Amico_1704; 3-isopropylmalate/(R)-2-methylmalate dehydratase small subunit: Amico_0099, Amico_1703. Then: (2R,3S)-3-Isopropylmalate <=> 2-Isopropylmaleate + H2O (R04001, EC 4.2.1.33). Catalysed by 3-isopropylmalate/(R)-2-methylmalate dehydratase large subunit: Amico_0100, Amico_1704; 3-isopropylmalate/(R)-2-methylmalate dehydratase small subunit: Amico_0099, Amico_1703.
3) (2R,3S)-3-Isopropylmalate => 4-Methyl-2-oxopentanoate. (2R,3S)-3-Isopropylmalate + NAD+ <=> (2S)-2-Isopropyl-3-oxosuccinate + NADH + H+ (R04426, EC 1.1.1.85). Catalysed by 3-isopropylmalate dehydrogenase: Amico_0098. Then: 4-Methyl-2-oxopentanoate + CO2 <=> (2S)-2-Isopropyl-3-oxosuccinate (R01652). Non-enzymatic.

[Reaction sequence 2 (genes listed for only part of it)]
1) Pyruvate + Thiamin diphosphate => 2-(alpha-Hydroxyethyl)thiamine diphosphate. Reaction R00014. No gene is listed for this step.
2) 2-(alpha-Hydroxyethyl)thiamine diphosphate + Enzyme N6-(lipoyl)lysine => [Dihydrolipoyllysine-residue acetyltransferase] S-acetyldihydrolipoyllysine + Thiamin diphosphate. Reaction R03270. No gene is listed for this step.
3) [Dihydrolipoyllysine-residue acetyltransferase] S-acetyldihydrolipoyllysine => Acetyl-CoA + Enzyme N6-(dihydrolipoyl)lysine. Acetyl-CoA + Enzyme N6-(dihydrolipoyl)lysine <=> CoA + [Dihydrolipoyllysine-residue acetyltransferase] S-acetyldihydrolipoyllysine (R02569, EC 2.3.1.12). Catalysed by pyruvate dehydrogenase E2 component (dihydrolipoyllysine-residue acetyltransferase): Amico_1585.
Alternative to steps 1-3: Pyruvate => Acetyl-CoA. Pyruvate + CoA + NAD+ <=> Acetyl-CoA + CO2 + NADH + H+ (R00209, EC 1.2.1.104). Catalysed by dihydrolipoyl dehydrogenase: Amico_1583, Amico_1584; pyruvate dehydrogenase E2 component (dihydrolipoyllysine-residue acetyltransferase): Amico_1585. Alternatively: 2 Reduced ferredoxin + Acetyl-CoA + CO2 + 2 H+ <=> 2 Oxidized ferredoxin + Pyruvate + CoA (R01196, EC 1.2.7.1, 1.2.7.11). Catalysed by pyruvate ferredoxin oxidoreductase alpha subunit: Amico_1315; pyruvate ferredoxin oxidoreductase beta subunit: Amico_1316; pyruvate ferredoxin oxidoreductase delta subunit: Amico_1314; pyruvate ferredoxin oxidoreductase gamma subunit: Amico_1313; 2-oxoglutarate/2-oxoacid ferredoxin oxidoreductase subunit alpha: Amico_0512, Amico_0795, Amico_1018, Amico_1450; 2-oxoglutarate/2-oxoacid ferredoxin oxidoreductase subunit beta: Amico_0513, Amico_0796, Amico_1017, Amico_1449; pyruvate-ferredoxin/flavodoxin oxidoreductase: Amico_1077. Alternatively: Pyruvate + CoA + Oxidized flavodoxin <=> Acetyl-CoA + CO2 + Reduced flavodoxin (R10866, EC 1.2.8.1). Catalysed by pyruvate-ferredoxin/flavodoxin oxidoreductase: Amico_1077.
4) Enzyme N6-(dihydrolipoyl)lysine => Enzyme N6-(lipoyl)lysine. Enzyme N6-(dihydrolipoyl)lysine + NAD+ <=> Enzyme N6-(lipoyl)lysine + NADH + H+ (R07618, EC 1.8.1.4). Catalysed by dihydrolipoyl dehydrogenase: Amico_1583, Amico_1584.

[Reaction sequence 3 (genes listed for only part of it)]
1) Pyruvate => (R)-2-Methylmalate. Reaction R07399. No gene is listed for this step.
2) (R)-2-Methylmalate => 2-Methylmaleate. (R)-2-Methylmalate <=> 2-Methylmaleate + H2O (R03896, EC 4.2.1.35). Catalysed by 3-isopropylmalate/(R)-2-methylmalate dehydratase large subunit: Amico_0100, Amico_1704; 3-isopropylmalate/(R)-2-methylmalate dehydratase small subunit: Amico_0099, Amico_1703.
3) 2-Methylmaleate => D-erythro-3-Methylmalate. 2-Methylmaleate + H2O <=> D-erythro-3-Methylmalate (R03898, EC 4.2.1.35). Catalysed by 3-isopropylmalate/(R)-2-methylmalate dehydratase large subunit: Amico_0100, Amico_1704; 3-isopropylmalate/(R)-2-methylmalate dehydratase small subunit: Amico_0099, Amico_1703.
4) D-erythro-3-Methylmalate => 2-Oxobutanoate. 2-Oxobutanoate + CO2 + NADH + H+ <=> D-erythro-3-Methylmalate + NAD+ (R00994, EC 1.1.1.85). Catalysed by 3-isopropylmalate dehydrogenase: Amico_0098.

[Further reactions]
3-Methyl-2-oxobutanoic acid <=> L-Valine. L-Valine + 2-Oxoglutarate <=> 3-Methyl-2-oxobutanoic acid + L-Glutamate (R01214, EC 2.6.1.42). Catalysed by branched-chain amino acid aminotransferase: Amico_1844.
(S)-3-Methyl-2-oxopentanoic acid <=> L-Isoleucine. L-Isoleucine + 2-Oxoglutarate <=> (S)-3-Methyl-2-oxopentanoic acid + L-Glutamate (R02199, EC 2.6.1.42). Catalysed by branched-chain amino acid aminotransferase: Amico_1844.
Isocitrate => 2-Oxoglutarate. Isocitrate + NAD+ <=> 2-Oxoglutarate + CO2 + NADH + H+ (R00709, EC 1.1.1.41). Catalysed by isocitrate dehydrogenase (NAD+): Amico_1301.
L-Aspartate => 4-Phospho-L-aspartate. ATP + L-Aspartate <=> ADP + 4-Phospho-L-aspartate (R00480, EC 2.7.2.4). Catalysed by aspartate kinase: Amico_0014.
4-Phospho-L-aspartate => L-Aspartate 4-semialdehyde. L-Aspartate 4-semialdehyde + Orthophosphate + NADP+ <=> 4-Phospho-L-aspartate + NADPH + H+ (R02291, EC 1.2.1.11). Catalysed by aspartate-semialdehyde dehydrogenase: Amico_0010.
Links 2-Oxoglutarate + L-Phenylalanine and L-Glutamate + Phenylpyruvate. L-Phenylalanine + 2-Oxoglutarate <=> Phenylpyruvate + L-Glutamate (R00694, EC 2.6.1.1). Catalysed by aspartate aminotransferase: Amico_0142, Amico_0368, Amico_0518, Amico_1183, Amico_1603.
Links 2-Oxoglutarate + L-Tyrosine and L-Glutamate + 3-(4-Hydroxyphenyl)pyruvate. L-Tyrosine + 2-Oxoglutarate <=> 3-(4-Hydroxyphenyl)pyruvate + L-Glutamate (R00734, EC 2.6.1.1). Catalysed by aspartate aminotransferase: Amico_0142, Amico_0368, Amico_0518, Amico_1183, Amico_1603.
2-Oxoglutarate => Succinyl-CoA. 2 Reduced ferredoxin + Succinyl-CoA + CO2 + 2 H+ <=> 2 Oxidized ferredoxin + 2-Oxoglutarate + CoA (R01197, EC 1.2.7.11, 1.2.7.3). Catalysed by 2-oxoglutarate/2-oxoacid ferredoxin oxidoreductase subunit alpha: Amico_0512, Amico_0795, Amico_1018, Amico_1450; 2-oxoglutarate/2-oxoacid ferredoxin oxidoreductase subunit beta: Amico_0513, Amico_0796, Amico_1017, Amico_1449; 2-oxoglutarate ferredoxin oxidoreductase subunit delta: Amico_0517, Amico_0794, Amico_1019; 2-oxoglutarate ferredoxin oxidoreductase subunit gamma: Amico_0514, Amico_0797, Amico_1016.
2-Oxoglutarate => Succinyl-CoA. 2-Oxoglutarate + CoA + NAD+ <=> Succinyl-CoA + CO2 + NADH + H+ (R08549, EC 1.2.1.105). Catalysed by dihydrolipoyl dehydrogenase: Amico_1583, Amico_1584.
2-Oxoadipate => Glutaryl-CoA. 2-Oxoadipate + CoA + NAD+ <=> Glutaryl-CoA + CO2 + NADH + H+ (R01933, EC 1.2.1.-). Catalysed by dihydrolipoyl dehydrogenase: Amico_1583, Amico_1584.
2-Oxoadipate <=> L-2-Aminoadipate. L-2-Aminoadipate + 2-Oxoglutarate <=> 2-Oxoadipate + L-Glutamate (R01939, EC 2.6.1.39). Catalysed by 2-aminoadipate transaminase: Amico_0073, Amico_0227, Amico_0364.
3-Methyl-2-oxobutanoic acid => 2-Methylpropanoyl-CoA. 3-Methyl-2-oxobutanoic acid + CoA + NAD+ <=> 2-Methylpropanoyl-CoA + CO2 + NADH + H+ (R01210, EC 1.2.1.25). Catalysed by dihydrolipoyl dehydrogenase: Amico_1583, Amico_1584.
2-Oxobutanoate => Propanoyl-CoA. 2 Oxidized ferredoxin + 2-Oxobutanoate + CoA <=> 2 Reduced ferredoxin + Propanoyl-CoA + CO2 + 2 H+ (R01199, EC 1.2.7.1). Catalysed by pyruvate ferredoxin oxidoreductase alpha subunit: Amico_1315; pyruvate ferredoxin oxidoreductase beta subunit: Amico_1316; pyruvate ferredoxin oxidoreductase delta subunit: Amico_1314; pyruvate ferredoxin oxidoreductase gamma subunit: Amico_1313.
2-Oxobutanoate <=> (S)-2-Aminobutanoate. (S)-2-Aminobutanoate + 2-Oxoglutarate <=> 2-Oxobutanoate + L-Glutamate (R10991, EC 2.6.1.42). Catalysed by branched-chain amino acid aminotransferase: Amico_1844.
(S)-3-Methyl-2-oxopentanoic acid => (S)-2-Methylbutanoyl-CoA. (S)-3-Methyl-2-oxopentanoic acid + CoA + NAD+ <=> (S)-2-Methylbutanoyl-CoA + CO2 + NADH + H+ (R03171, EC 1.2.1.25). Catalysed by dihydrolipoyl dehydrogenase: Amico_1583, Amico_1584.
Oxaloacetate <=> L-Aspartate. L-Aspartate + 2-Oxoglutarate <=> Oxaloacetate + L-Glutamate (R00355, EC 2.6.1.1). Catalysed by aspartate aminotransferase: Amico_0142, Amico_0368, Amico_0518, Amico_1183, Amico_1603.
alpha-Isopropylmalate => (2R,3S)-3-Isopropylmalate. (2R,3S)-3-Isopropylmalate <=> alpha-Isopropylmalate (R10170, EC 4.2.1.33). Catalysed by 3-isopropylmalate/(R)-2-methylmalate dehydratase large subunit: Amico_0100, Amico_1704; 3-isopropylmalate/(R)-2-methylmalate dehydratase small subunit: Amico_0099, Amico_1703.
(2R,3S)-3-Isopropylmalate => 4-Methyl-2-oxopentanoate. (2R,3S)-3-Isopropylmalate + NAD+ <=> 4-Methyl-2-oxopentanoate + CO2 + NADH + H+ (R10052, EC 1.1.1.85). Catalysed by 3-isopropylmalate dehydrogenase: Amico_0098.
4-Methyl-2-oxopentanoate <=> L-Leucine. L-Leucine + 2-Oxoglutarate <=> 4-Methyl-2-oxopentanoate + L-Glutamate (R01090, EC 2.6.1.42). Catalysed by branched-chain amino acid aminotransferase: Amico_1844.
4-Methyl-2-oxopentanoate => 3-Methylbutanoyl-CoA. 4-Methyl-2-oxopentanoate + CoA + NAD+ <=> 3-Methylbutanoyl-CoA + CO2 + NADH + H+ (R01651, EC 1.2.1.25). Catalysed by dihydrolipoyl dehydrogenase: Amico_1583, Amico_1584.
L-Alanine <=> Pyruvate. L-Alanine + Glyoxylate <=> Pyruvate + Glycine (R00369, EC 2.6.1.-). Catalysed by 2-aminoadipate transaminase: Amico_0073, Amico_0227, Amico_0364.
2-(2'-Methylthio)ethylmalic acid <=> 3-(2'-Methylthio)ethylmalic acid (R08620, EC 4.2.1.170). Catalysed by 3-isopropylmalate/(R)-2-methylmalate dehydratase large subunit: Amico_0100, Amico_1704.
Links 2-Oxo-5-methylthiopentanoic acid and Homomethionine. 2-Oxo-5-methylthiopentanoic acid + L-Amino acid <=> Homomethionine + 2-Oxo acid (R08622, EC 2.6.1.-). Catalysed by branched-chain amino acid aminotransferase: Amico_1844.
2-(3'-Methylthio)propylmalic acid <=> 3-(3'-Methylthio)propylmalic acid (R08624, EC 4.2.1.170). Catalysed by 3-isopropylmalate/(R)-2-methylmalate dehydratase large subunit: Amico_0100, Amico_1704.
Links 2-Oxo-6-methylthiohexanoic acid and Dihomomethionine. 2-Oxo-6-methylthiohexanoic acid + L-Amino acid <=> Dihomomethionine + 2-Oxo acid (R08626, EC 2.6.1.-). Catalysed by branched-chain amino acid aminotransferase: Amico_1844.
2-(4'-Methylthio)butylmalic acid <=> 3-(4'-Methylthio)butylmalic acid (R08628, EC 4.2.1.170). Catalysed by 3-isopropylmalate/(R)-2-methylmalate dehydratase large subunit: Amico_0100, Amico_1704.
2-(5'-Methylthio)pentylmalic acid <=> 3-(5'-Methylthio)pentylmalic acid (R08634, EC 4.2.1.170). Catalysed by 3-isopropylmalate/(R)-2-methylmalate dehydratase large subunit: Amico_0100, Amico_1704.
2-(6'-Methylthio)hexylmalic acid <=> 3-(6'-Methylthio)hexylmalic acid (R08641, EC 4.2.1.170). Catalysed by 3-isopropylmalate/(R)-2-methylmalate dehydratase large subunit: Amico_0100, Amico_1704.
2-(7'-Methylthio)heptylmalic acid <=> 3-(7'-Methylthio)heptylmalic acid (R08645, EC 4.2.1.170). Catalysed by 3-isopropylmalate/(R)-2-methylmalate dehydratase large subunit: Amico_0100, Amico_1704.

Name of this pathway: 2-Oxocarboxylic acid metabolism - Aminobacterium colombiense
KEGG pathway aco01210
Class: Pathway map

[Modules complete in this genome]
Leucine biosynthesis, 2-oxoisovalerate => 2-oxoisocaproate (M00432)
Pyruvate oxidation, pyruvate => acetyl-CoA (M00307)
